Cardiolipin Biosynthesis CL(22:5(7Z,10Z,13Z,16Z,19Z)/20:3(11Z,14Z,17Z)/20:5(5Z,8Z,11Z,14Z,17Z)/16:0) (SMP0334879)

Organism: Mus musculus
Category: Metabolite Pathway / Metabolic

Description
Cardiolipin (CL) is an important component of the inner mitochondrial membrane where it constitutes about 20% of the total lipid composition. It is essential for the optimal function of numerous enzymes that are involved in mitochondrial energy metabolism (Wikipedia). Cardiolipin biosynthesis occurs mainly in the mitochondria, but there also exists an alternative synthesis route for CDP-diacylglycerol that takes place in the endoplasmic reticulum. This second route may supplement this pathway. All membrane-localized enzymes are coloured dark green in the image. First, dihydroxyacetone phosphate (or glycerone phosphate) from glycolysis is used by the cytosolic enzyme glycerol-3-phosphate dehydrogenase [NAD(+)] to synthesize sn-glycerol 3-phosphate. Second, the mitochondrial outer membrane enzyme glycerol-3-phosphate acyltransferase esterifies an acyl-group to the sn-1 position of sn-glycerol 3-phosphate to form 1-acyl-sn-glycerol 3-phosphate (lysophosphatidic acid or LPA). Third, the enzyme 1-acyl-sn-glycerol-3-phosphate acyltransferase converts LPA into phosphatidic acid (PA or 1,2-diacyl-sn-glycerol 3-phosphate) by esterifying an acyl-group to the sn-2 position of the glycerol backbone. PA is then transferred to the inner mitochondrial membrane to continue cardiolipin synthesis. Fourth, magnesium-dependent phosphatidate cytidylyltransferase catalyzes the conversion of PA into CDP-diacylglycerol. Fifth, CDP-diacylglycerol--glycerol-3-phosphate 3-phosphatidyltransferase synthesizes phosphatidylglycerophosphate (PGP). Sixth, phosphatidylglycerophosphatase and protein-tyrosine phosphatase dephosphorylates PGP to form phosphatidylglycerol (PG). Last, cardiolipin synthase catalyzes the synthesis of cardiolipin by transferring a phosphatidyl group from a second CDP-diacylglycerol to PG. It requires a divalent metal cation cofactor.

Reactions among these elements
1. Dihydroxyacetone phosphate + NADH => Glycerol 3-phosphate + NAD; catalyst: Glycerol-3-phosphate dehydrogenase [NAD(+)], cytoplasmic (Gpd1)
2. Clupanodonoyl-CoA + Glycerol 3-phosphate => Coenzyme A + LysoPA(22:5(7Z,10Z,13Z,16Z,19Z)/0:0); catalyst: Glycerol-3-phosphate acyltransferase (Gpam)

Proteins
Glycerol-3-phosphate dehydrogenase [NAD(+)], cytoplasmic (Gpd1, P13707); Glycerol-3-phosphate dehydrogenase [NAD(+)], cytoplasmic (Gpd1, Q5DTS5); 1-Acyl-sn-glycerol-3-phosphate acyltransferase epsilon (Agpat5, Q9D1E8); 1-acyl-sn-glycerol-3-phosphate acyltransferase epsilon (Agpat5, Q8CGN6); Phosphatidate cytidylyltransferase 2 (Cds2, Q99L43); Phosphatidate cytidylyltransferase 2 (Cds2, Q6NSU1); CDP-diacylglycerol--glycerol-3-phosphate 3-phosphatidyltransferase, mitochondrial (Pgs1, Q8BHF7); CDP-diacylglycerol--glycerol-3-phosphate 3-phosphatidyltransferase, mitochondrial (Pgs1, Q8R4R7); Phosphatidylglycerophosphatase and protein-tyrosine phosphatase 1 (Ptpmt1, Q66GT5); Phosphatidylglycerophosphatase and protein-tyrosine phosphatase 1 (Ptpmt1, Q9D622); Glycerol-3-phosphate acyltransferase; Cardiolipin synthase

Genes in the diagram
Gpam, Crls1

Metabolites
Clupanodonoyl-CoA; Coenzyme A; Cytidine monophosphate; Cytidine triphosphate; Dihydroxyacetone phosphate; Eicosatrienoyl-CoA; Glycerol 3-phosphate; Hydrogen Ion; LysoPA(22:5(7Z,10Z,13Z,16Z,19Z)/0:0); NAD; NADH; PG(16:0/16:0); Phosphate; Pyrophosphate; Water

References
PMID 3027100, PMID 3755721, PMID 3015943, PMID 1721057, PMID 16682971, PMID 16141072